AGORA2 Helicobacter pylori CCHI 33: Lysine metabolism
Organism: Helicobacter pylori CCHI 33
12 reactions and 16 genes.
Reactions are grouped by the subsystem they have in other AGORA2 strains.

reaction | equation | compartment | EC | gene rule | PMID
Lysine biosynthesis AAA pathway 2/AcetylCoA to Lysine | N2-Acetyl-L-aminoadipyl-delta-phosphate + NADPH -> N2-Acetyl-L-aminoadipate semialdehyde + NADP+ + phosphate | cytoplasm | - | WP_001921069.1 or A608_RS08630 | -
N2-(D-1-carboxylethyl)-L-lysine:NADP+ oxidoreductase (L-lysine-forming) | H2O + Lysopine + NADP+ <-> H+ + L-lysine + NADPH + Pyruvate | cytoplasm | - | WP_001921043.1 or A608_RS08480 | -
lysine decarboxylase | H+ + L-lysine -> 1,5-Diaminopentane + CO2 | cytoplasm | 4.1.1.18 | WP_001920816.1 or A608_RS05520 | -
4-hydroxy-tetrahydrodipicolinate synthase | L-Aspartate 4-semialdehyde + Pyruvate <-> 4-hydroxy-tetrahydrodipicolinate + H2O + H+ | cytoplasm | - | 1200325.3.529.peg | -
4-hydroxy-tetrahydrodipicolinate reductase | 4-hydroxy-tetrahydrodipicolinate + H+ + NADH <-> H2O + NAD+ + 2,3,4,5-Tetrahydrodipicolinate | cytoplasm | - | 1200325.3.687.peg | -
tetrahydrodipicolinate succinylase | H2O + Succinyl-CoA + 2,3,4,5-Tetrahydrodipicolinate -> CoA + N-Succinyl-2-L-amino-6-oxoheptanedioate | cytoplasm | 2.3.1.117 | 1200325.3.806.peg | -
succinyldiaminopimelate transaminase | 2-Oxoglutarate + N-Succinyl-LL-2,6-diaminoheptanedioate <-> L-glutamate + N-Succinyl-2-L-amino-6-oxoheptanedioate | cytoplasm | 2.6.1.17 | 1200325.3.804_9.peg | -
N6-(L-1,3-Dicarboxypropyl)-L-lysine:NAD+ oxidoreductase | H2O + NAD+ + L-saccharopinate(1-) <-> L-allysine + L-glutamate + H+ + NADH | cytoplasm | - | WP_025455267.1 | -
N-acetyl-L,L-diaminopimelate deacetylase | H2O + N6-Acetyl-LL-2,6-diaminoheptanedioate <-> LL-2,6-Diaminoheptanedioate + Acetate | cytoplasm | 3.5.1.47 | 1200325.3.745_17.peg | -
diaminopimelate epimerase | LL-2,6-Diaminoheptanedioate <-> meso-2,6-Diaminoheptanedioate | cytoplasm | 5.1.1.7 | A608_RS05955 or WP_000232388.1 | -
diaminopimelate decarboxylase | meso-2,6-Diaminoheptanedioate + H+ -> CO2 + L-lysine | cytoplasm | 4.1.1.20 | 1200325.3.525_21.peg | -
succinyl-diaminopimelate desuccinylase | H2O + N-Succinyl-LL-2,6-diaminoheptanedioate -> LL-2,6-Diaminoheptanedioate + Succinate | cytoplasm | 3.5.1.18 | 1200325.3.305.peg | -